One subsystem of Gut microbiome atlas model msp_0543c, a genome-scale metabolic model of Alistipes sp. CHKCI003 (metagenomic species pangenome msp_0543c): 7 reactions.
The model file names no subsystems; reactions are grouped by the subsystem or pathway that their identifiers have in BiGG, VMH, KEGG or MetaCyc, so a group may be only a fragment of its pathway.

reaction | equation | compartment | EC | gene rule | PMID
Glycerone-phosphate phospho-lyase | Glycerone-phosphate -> Phosphate + H+ + 2-Oxopropanal | cytosol | 4.2.3.3 | - | -
aldose reductase (methylglyoxal) | NADPH + H+ + 2-Oxopropanal -> NADP + Acetol | cytosol | 1.1.1.- | - | -
Acetoacetyl-CoA:acetate CoA-transferase | Acetate + Acetoacetyl-CoA <-> Acetyl-CoA + Acetoacetate | cytosol | 2.8.3.8 | - | -
2-oxobutanoate:ferredoxin 2-oxidoreductase (CoA-propanoylating) | CoA + 2-Oxobutyrate + 2 Oxidizedferredoxin <-> CO2 + 2 H+ + Propionyl-CoA + 2 Reducedferredoxin | cytosol | 1.2.7.1, 1.2.7.2 | - | -
acetyl-CoA:phosphate acetyltransferase | Phosphate + H+ + Propionyl-CoA <-> CoA + Propionyl phosphate | cytosol | 2.3.1.8 | - | -
ATP:acetate phosphotransferase | ADP + Propionyl phosphate -> ATP + H+ + Propionate | cytosol | 2.7.2.1, 2.7.2.15 | - | -
Propanoyl-CoA:(acceptor) 2,3-oxidoreductase | Propionyl-CoA + Electron-transferring flavoprotein <-> Acrylyl-CoA + Reduced electron-transferring flavoprotein | cytosol | 1.3.99.3 | - | -

Subsystem: Propanoate metabolism